Pathway: Valine, leucine and isoleucine biosynthesis - Staphylococcus aureus subsp. aureus JH1 (MRSA/VSSA)
KEGG pathway sah00290
Organism: Staphylococcus aureus subsp. aureus JH1 (MRSA/VSSA) (Prokaryotes > Bacteria > Bacilli > Staphylococcus)
Projected from a reference pathway through KEGG orthologs, so not all of it need apply to this organism.
Class: Metabolism > Amino acid metabolism

[Valine/isoleucine biosynthesis, pyruvate => valine / 2-oxobutanoate => isoleucine (module M00019, complete in this genome)]
(1) Pyruvate => (S)-2-Acetolactate. (S)-2-Acetolactate + CO2 <=> 2 Pyruvate (R00226, EC 2.2.1.6). Catalysed by acetolactate synthase I/II/III large subunit: SaurJH1_2128, SaurJH1_2276; acetolactate synthase I/III small subunit: SaurJH1_2129.
(2) (S)-2-Acetolactate <=> 3-Hydroxy-3-methyl-2-oxobutanoic acid (R05071, EC 1.1.1.86). Catalysed by ketol-acid reductoisomerase: SaurJH1_2130.
(3) 3-Hydroxy-3-methyl-2-oxobutanoic acid <=> (R)-2,3-Dihydroxy-3-methylbutanoate. (R)-2,3-Dihydroxy-3-methylbutanoate + NADP+ <=> 3-Hydroxy-3-methyl-2-oxobutanoic acid + NADPH + H+ (R04440, EC 1.1.1.86). Catalysed by ketol-acid reductoisomerase: SaurJH1_2130.
* Alternative to steps 2-3: (S)-2-Acetolactate => (R)-2,3-Dihydroxy-3-methylbutanoate. (R)-2,3-Dihydroxy-3-methylbutanoate + NADP+ <=> (S)-2-Acetolactate + NADPH + H+ (R04439, EC 1.1.1.86). Catalysed by ketol-acid reductoisomerase: SaurJH1_2130.
(4) (R)-2,3-Dihydroxy-3-methylbutanoate => 3-Methyl-2-oxobutanoic acid. (R)-2,3-Dihydroxy-3-methylbutanoate <=> 3-Methyl-2-oxobutanoic acid + H2O (R04441, EC 4.2.1.9). Catalysed by dihydroxy-acid dehydratase: SaurJH1_2127.
(5) 3-Methyl-2-oxobutanoic acid => L-Valine. L-Valine + 2-Oxoglutarate <=> 3-Methyl-2-oxobutanoic acid + L-Glutamate (R01214, EC 2.6.1.42). Catalysed by branched-chain amino acid aminotransferase: SaurJH1_0591.
(6) New starting compound: 2-Oxobutanoate => (S)-2-Aceto-2-hydroxybutanoate. Pyruvate + 2-Oxobutanoate <=> (S)-2-Aceto-2-hydroxybutanoate + CO2 (R08648, EC 2.2.1.6). Catalysed by acetolactate synthase I/II/III large subunit: SaurJH1_2128, SaurJH1_2276; acetolactate synthase I/III small subunit: SaurJH1_2129.
(7) (S)-2-Aceto-2-hydroxybutanoate <=> (R)-3-Hydroxy-3-methyl-2-oxopentanoate (R05069, EC 1.1.1.86). Catalysed by ketol-acid reductoisomerase: SaurJH1_2130.
(8) (R)-3-Hydroxy-3-methyl-2-oxopentanoate <=> (R)-2,3-Dihydroxy-3-methylpentanoate. (R)-2,3-Dihydroxy-3-methylpentanoate + NADP+ <=> (R)-3-Hydroxy-3-methyl-2-oxopentanoate + NADPH + H+ (R05068, EC 1.1.1.86). Catalysed by ketol-acid reductoisomerase: SaurJH1_2130.
(9) (R)-2,3-Dihydroxy-3-methylpentanoate => (S)-3-Methyl-2-oxopentanoic acid. (R)-2,3-Dihydroxy-3-methylpentanoate <=> (S)-3-Methyl-2-oxopentanoic acid + H2O (R05070, EC 4.2.1.9). Catalysed by dihydroxy-acid dehydratase: SaurJH1_2127.
(10) (S)-3-Methyl-2-oxopentanoic acid => L-Isoleucine. L-Isoleucine + 2-Oxoglutarate <=> (S)-3-Methyl-2-oxopentanoic acid + L-Glutamate (R02199, EC 2.6.1.42). Catalysed by branched-chain amino acid aminotransferase: SaurJH1_0591.

[Leucine biosynthesis, 2-oxoisovalerate => 2-oxoisocaproate (module M00432, complete in this genome)]
(1) 3-Methyl-2-oxobutanoic acid + Acetyl-CoA => alpha-Isopropylmalate. alpha-Isopropylmalate + CoA <=> Acetyl-CoA + 3-Methyl-2-oxobutanoic acid + H2O (R01213, EC 2.3.3.13). Catalysed by 2-isopropylmalate synthase: SaurJH1_0995, SaurJH1_2131.
(2) alpha-Isopropylmalate <=> (2R,3S)-3-Isopropylmalate. alpha-Isopropylmalate <=> 2-Isopropylmaleate + H2O (R03968, EC 4.2.1.33). Catalysed by 3-isopropylmalate/(R)-2-methylmalate dehydratase large subunit: SaurJH1_2133; 3-isopropylmalate/(R)-2-methylmalate dehydratase small subunit: SaurJH1_2134. Then: (2R,3S)-3-Isopropylmalate <=> 2-Isopropylmaleate + H2O (R04001, EC 4.2.1.33). Catalysed by 3-isopropylmalate/(R)-2-methylmalate dehydratase large subunit: SaurJH1_2133; 3-isopropylmalate/(R)-2-methylmalate dehydratase small subunit: SaurJH1_2134.
(3) (2R,3S)-3-Isopropylmalate => 4-Methyl-2-oxopentanoate. (2R,3S)-3-Isopropylmalate + NAD+ <=> (2S)-2-Isopropyl-3-oxosuccinate + NADH + H+ (R04426, EC 1.1.1.85). Catalysed by 3-isopropylmalate dehydrogenase: SaurJH1_2132. Then: 4-Methyl-2-oxopentanoate + CO2 <=> (2S)-2-Isopropyl-3-oxosuccinate (R01652). Non-enzymatic.

[Isoleucine biosynthesis, pyruvate => 2-oxobutanoate (module M00535, partly present)]
(1) Pyruvate => (R)-2-Methylmalate. Reaction R07399. No gene is listed for this step.
(2) (R)-2-Methylmalate => 2-Methylmaleate. (R)-2-Methylmalate <=> 2-Methylmaleate + H2O (R03896, EC 4.2.1.35). Catalysed by 3-isopropylmalate/(R)-2-methylmalate dehydratase large subunit: SaurJH1_2133; 3-isopropylmalate/(R)-2-methylmalate dehydratase small subunit: SaurJH1_2134.
(3) 2-Methylmaleate => D-erythro-3-Methylmalate. 2-Methylmaleate + H2O <=> D-erythro-3-Methylmalate (R03898, EC 4.2.1.35). Catalysed by 3-isopropylmalate/(R)-2-methylmalate dehydratase large subunit: SaurJH1_2133; 3-isopropylmalate/(R)-2-methylmalate dehydratase small subunit: SaurJH1_2134.
(4) D-erythro-3-Methylmalate => 2-Oxobutanoate. 2-Oxobutanoate + CO2 + NADH + H+ <=> D-erythro-3-Methylmalate + NAD+ (R00994, EC 1.1.1.85). Catalysed by 3-isopropylmalate dehydrogenase: SaurJH1_2132.

[Further reactions]
* L-Threonine => 2-Oxobutanoate. L-Threonine <=> 2-Oxobutanoate + Ammonia (R00996, EC 4.3.1.19). Catalysed by threonine dehydratase: SaurJH1_1527, SaurJH1_2135.
* L-Leucine <=> 4-Methyl-2-oxopentanoate. L-Leucine + 2-Oxoglutarate <=> 4-Methyl-2-oxopentanoate + L-Glutamate (R01090, EC 2.6.1.42). Catalysed by branched-chain amino acid aminotransferase: SaurJH1_0591.

[Modules complete in this genome]
* Valine/isoleucine biosynthesis, pyruvate => valine / 2-oxobutanoate => isoleucine (M00019)
* Isoleucine biosynthesis, threonine => 2-oxobutanoate => isoleucine (M00570)
* Leucine biosynthesis, 2-oxoisovalerate => 2-oxoisocaproate (M00432)
